Pathway: Glycolysis / Gluconeogenesis - Bacillus pumilus MTCC B6033
KEGG pathway bpum00010
Organism: Bacillus pumilus MTCC B6033 (Prokaryotes > Bacteria > Bacilli > Bacillus)
Genes are placed on KEGG's reference pathway by orthology. The organism may not use every step.
Class: Metabolism > Carbohydrate metabolism

Glycolysis is the process of converting glucose into pyruvate and generating small amounts of ATP (energy) and NADH (reducing power). It is a central pathway that produces important precursor metabolites: six-carbon compounds of glucose-6P and fructose-6P and three-carbon compounds of glycerone-P, glyceraldehyde-3P, glycerate-3P, phosphoenolpyruvate, and pyruvate. Acetyl-CoA, another important precursor metabolite, is produced by oxidative decarboxylation of pyruvate. When the enzyme genes of this pathway are examined in completely sequenced genomes, the reaction steps of three-carbon compounds from glycerone-P to pyruvate form a conserved core module, which is found in almost all organisms and which sometimes contains operon structures in bacterial genomes. Gluconeogenesis is a synthesis pathway of glucose from noncarbohydrate precursors. It is essentially a reversal of glycolysis with minor variations of alternative paths.

[Gluconeogenesis, oxaloacetate => fructose-6P (module M00003, complete in this genome)]
1. Oxaloacetate => Phosphoenolpyruvate. ATP + Oxaloacetate <=> ADP + Phosphoenolpyruvate + CO2 (R00341, EC 4.1.1.49). Catalysed by phosphoenolpyruvate carboxykinase (ATP): BW16_14495.
2. Phosphoenolpyruvate <=> 2-Phospho-D-glycerate. 2-Phospho-D-glycerate <=> Phosphoenolpyruvate + H2O (R00658, EC 4.2.1.11). Catalysed by enolase 1/2/3: eno (BW16_16405).
3. 2-Phospho-D-glycerate <=> 3-Phospho-D-glycerate (R01518, EC 5.4.2.11, 5.4.2.12). Catalysed by 2,3-bisphosphoglycerate-dependent phosphoglycerate mutase: BW16_04555; 2,3-bisphosphoglycerate-independent phosphoglycerate mutase: BW16_16410.
4. 3-Phospho-D-glycerate <=> 3-Phospho-D-glyceroyl phosphate. ATP + 3-Phospho-D-glycerate <=> ADP + 3-Phospho-D-glyceroyl phosphate (R01512, EC 2.7.2.3). Catalysed by phosphoglycerate kinase: pgk (BW16_16420).
5. 3-Phospho-D-glyceroyl phosphate <=> D-Glyceraldehyde 3-phosphate. D-Glyceraldehyde 3-phosphate + Orthophosphate + NAD+ <=> 3-Phospho-D-glyceroyl phosphate + NADH + H+ (R01061, EC 1.2.1.12, 1.2.1.59). Catalysed by glyceraldehyde 3-phosphate dehydrogenase (phosphorylating): BW16_16425; glyceraldehyde-3-phosphate dehydrogenase (NAD(P)+) (phosphorylating): BW16_13745. Alternatively: D-Glyceraldehyde 3-phosphate + Orthophosphate + NADP+ <=> 3-Phospho-D-glyceroyl phosphate + NADPH + H+ (R01063, EC 1.2.1.59). Catalysed by glyceraldehyde-3-phosphate dehydrogenase (NAD(P)+) (phosphorylating): BW16_13745.
6. D-Glyceraldehyde 3-phosphate <=> Glycerone phosphate (R01015, EC 5.3.1.1). Catalysed by triosephosphate isomerase (TIM): tpiA (BW16_16415).
7. Glycerone phosphate + D-Glyceraldehyde 3-phosphate <=> D-Fructose 1,6-bisphosphate. D-Fructose 1,6-bisphosphate <=> Glycerone phosphate + D-Glyceraldehyde 3-phosphate (R01068, EC 4.1.2.13). Catalysed by fructose-bisphosphate aldolase, class II: BW16_17830.
8. D-Fructose 1,6-bisphosphate => D-Fructose 6-phosphate. D-Fructose 1,6-bisphosphate + H2O <=> D-Fructose 6-phosphate + Orthophosphate (R00762, EC 3.1.3.11). Catalysed by fructose-1,6-bisphosphatase II: glpX (BW16_17815).

[Pyruvate oxidation, pyruvate => acetyl-CoA (module M00307, complete in this genome)]
1. Pyruvate + Thiamin diphosphate => 2-(alpha-Hydroxyethyl)thiamine diphosphate. Pyruvate + Thiamin diphosphate <=> 2-(alpha-Hydroxyethyl)thiamine diphosphate + CO2 (R00014, EC 1.2.4.1). Catalysed by pyruvate dehydrogenase E1 component subunit alpha: BW16_07610; pyruvate dehydrogenase E1 component subunit beta: BW16_07615.
2. 2-(alpha-Hydroxyethyl)thiamine diphosphate + Enzyme N6-(lipoyl)lysine <=> [Dihydrolipoyllysine-residue acetyltransferase] S-acetyldihydrolipoyllysine + Thiamin diphosphate (R03270, EC 1.2.4.1). Catalysed by pyruvate dehydrogenase E1 component subunit alpha: BW16_07610; pyruvate dehydrogenase E1 component subunit beta: BW16_07615.
3. [Dihydrolipoyllysine-residue acetyltransferase] S-acetyldihydrolipoyllysine <=> Acetyl-CoA + Enzyme N6-(dihydrolipoyl)lysine. Acetyl-CoA + Enzyme N6-(dihydrolipoyl)lysine <=> CoA + [Dihydrolipoyllysine-residue acetyltransferase] S-acetyldihydrolipoyllysine (R02569, EC 2.3.1.12). Catalysed by pyruvate dehydrogenase E2 component (dihydrolipoyllysine-residue acetyltransferase): BW16_02660, BW16_06680, BW16_07620.
Alternative to steps 1-3: Pyruvate => Acetyl-CoA. Pyruvate + CoA + NAD+ <=> Acetyl-CoA + CO2 + NADH + H+ (R00209, EC 1.2.1.104). Catalysed by pyruvate dehydrogenase E1 component subunit alpha: BW16_07610; pyruvate dehydrogenase E1 component subunit beta: BW16_07615; dihydrolipoyl dehydrogenase: BW16_11640, acoL (BW16_02665), BW16_07625, BW16_06480, BW16_06685; pyruvate dehydrogenase E2 component (dihydrolipoyllysine-residue acetyltransferase): BW16_02660, BW16_06680, BW16_07620.
4. Enzyme N6-(dihydrolipoyl)lysine <=> Enzyme N6-(lipoyl)lysine. Enzyme N6-(dihydrolipoyl)lysine + NAD+ <=> Enzyme N6-(lipoyl)lysine + NADH + H+ (R07618, EC 1.8.1.4). Catalysed by dihydrolipoyl dehydrogenase: BW16_11640, acoL, BW16_07625, BW16_06480, BW16_06685.

[Glycolysis (Embden-Meyerhof pathway), glucose => pyruvate (module M00001, partly present)]
1. alpha-D-Glucose => alpha-D-Glucose 6-phosphate. ATP + alpha-D-Glucose <=> ADP + alpha-D-Glucose 6-phosphate (R01786, EC 2.7.1.2). Catalysed by glucokinase: BW16_12000.
2. alpha-D-Glucose 6-phosphate <=> D-Fructose 6-phosphate. Reaction R13199. No gene is listed for this step.
3. D-Fructose 6-phosphate => D-Fructose 1,6-bisphosphate. ATP + D-Fructose 6-phosphate <=> ADP + D-Fructose 1,6-bisphosphate (R00756, EC 2.7.1.11). Catalysed by 6-phosphofructokinase 1: BW16_13815.
4. D-Fructose 1,6-bisphosphate <=> Glycerone phosphate + D-Glyceraldehyde 3-phosphate. Reaction R01068 (BW16_17830), as in step 7 of module M00003.
5. Glycerone phosphate <=> D-Glyceraldehyde 3-phosphate. Reaction R01015 (tpiA), as in step 6 of module M00003.
6. D-Glyceraldehyde 3-phosphate <=> 3-Phospho-D-glyceroyl phosphate. Reaction R01061 (BW16_16425, BW16_13745), as in step 5 of module M00003. Alternatively: Reaction R01063 (BW16_13745), as in step 5 of module M00003.
7. 3-Phospho-D-glyceroyl phosphate <=> 3-Phospho-D-glycerate. Reaction R01512 (pgk), as in step 4 of module M00003.
8. 3-Phospho-D-glycerate <=> 2-Phospho-D-glycerate. Reaction R01518 (BW16_04555, BW16_16410), as in step 3 of module M00003.
9. 2-Phospho-D-glycerate <=> Phosphoenolpyruvate. Reaction R00658 (eno), as in step 2 of module M00003.
10. Phosphoenolpyruvate => Pyruvate. ATP + Pyruvate <=> ADP + Phosphoenolpyruvate (R00200, EC 2.7.1.40). Catalysed by pyruvate kinase: BW16_13810.

[Further reactions]
beta-D-Glucose => beta-D-Glucose 6-phosphate. ATP + beta-D-Glucose <=> ADP + beta-D-Glucose 6-phosphate (R01600, EC 2.7.1.2). Catalysed by glucokinase: BW16_12000.
Acetate => Acetyl-CoA. ATP + Acetate + CoA <=> AMP + Diphosphate + Acetyl-CoA (R00235, EC 6.2.1.1). Catalysed by acetyl-CoA synthetase: BW16_09775, BW16_14030, BW16_14120.
Acetaldehyde <=> Acetate. Acetaldehyde + NAD+ + H2O <=> Acetate + NADH + H+ (R00710, EC 1.2.1.3). Catalysed by aldehyde dehydrogenase (NAD+): BW16_18275, BW16_10190, BW16_09750.
(S)-Lactate <=> Pyruvate. (S)-Lactate + NAD+ <=> Pyruvate + NADH + H+ (R00703, EC 1.1.1.27). Catalysed by L-lactate dehydrogenase: BW16_01740.
D-Glucose 1-phosphate <=> alpha-D-Glucose 6-phosphate (R00959, EC 5.4.2.2). Catalysed by phosphoglucomutase: BW16_04820.
D-Glucose => alpha-D-Glucose 6-phosphate. Protein N(pi)-phospho-L-histidine + D-Glucose <=> Protein histidine + alpha-D-Glucose 6-phosphate (R02738, EC 2.7.1.199). Catalysed by sugar PTS system EIIA component: BW16_10690; glucose PTS system EIICBA or EIICB component: BW16_07205.
Salicin => Salicin 6-phosphate. Protein N(pi)-phospho-L-histidine + Salicin <=> Protein histidine + Salicin 6-phosphate (R04394, EC 2.7.1.-). Catalysed by sugar PTS system EIIA component: BW16_10690.
Salicin 6-phosphate => beta-D-Glucose 6-phosphate. Salicin 6-phosphate + H2O <=> Salicyl alcohol + beta-D-Glucose 6-phosphate (R05134, EC 3.2.1.86). Catalysed by 6-phospho-beta-glucosidase: BW16_03550, BW16_18565; 6-phospho-beta-glucosidase: BW16_19295, BW16_09560, BW16_11510, BW16_18905, BW16_19375, BW16_19425, BW16_01390, BW16_18745.
Arbutin => Arbutin 6-phosphate. Protein N(pi)-phospho-L-histidine + Arbutin <=> Protein histidine + Arbutin 6-phosphate (R05132, EC 2.7.1.-). Catalysed by sugar PTS system EIIA component: BW16_10690.
Arbutin 6-phosphate => beta-D-Glucose 6-phosphate. Arbutin 6-phosphate + H2O <=> Hydroquinone + beta-D-Glucose 6-phosphate (R05133, EC 3.2.1.86). Catalysed by 6-phospho-beta-glucosidase: BW16_03550, BW16_18565; 6-phospho-beta-glucosidase: BW16_19295, BW16_09560, BW16_11510, BW16_18905, BW16_19375, BW16_19425, BW16_01390, BW16_18745.

[Compounds on the reference map, across all species]
Pyruvate; Acetyl-CoA; D-Glucose; Acetate; Oxaloacetate; Thiamin diphosphate; Phosphoenolpyruvate; Acetaldehyde; D-Fructose 6-phosphate; D-Glucose 1-phosphate; Glycerone phosphate; D-Glyceraldehyde 3-phosphate; (S)-Lactate; 3-Phospho-D-glycerate; beta-D-Glucose; 3-Phospho-D-glyceroyl phosphate; alpha-D-Glucose; D-Fructose 1,6-bisphosphate; Ethanol; 2-Phospho-D-glycerate; alpha-D-Glucose 6-phosphate; 2,3-Bisphospho-D-glycerate; beta-D-Glucose 6-phosphate; Salicin; 2-(alpha-Hydroxyethyl)thiamine diphosphate; Arbutin; Arbutin 6-phosphate; Salicin 6-phosphate; Enzyme N6-(lipoyl)lysine; Enzyme N6-(dihydrolipoyl)lysine; [Dihydrolipoyllysine-residue acetyltransferase] S-acetyldihydrolipoyllysine

[Modules complete in this genome]
Glycolysis, core module involving three-carbon compounds (M00002)
Gluconeogenesis, oxaloacetate => fructose-6P (M00003)
Pyruvate oxidation, pyruvate => acetyl-CoA (M00307)

[Related pathways]
Citrate cycle (TCA cycle); Pentose phosphate pathway; Starch and sucrose metabolism; Pyruvate metabolism; Propanoate metabolism; Carbon fixation by Calvin cycle
